Valine, leucine and isoleucine biosynthesis in [Clostridium] asparagiforme == lavalense (metagenomic species pangenome msp_0360)
Subsystem of Gut microbiome atlas model msp_0360, a genome-scale metabolic model of [Clostridium] asparagiforme == lavalense (metagenomic species pangenome msp_0360). It holds 12 reactions.
The model file names no subsystems; reactions are grouped by the subsystem or pathway that their identifiers have in BiGG, VMH, KEGG or MetaCyc, so a group may be only a fragment of its pathway.

reaction | equation | compartment | EC | gene rule | PMID
rxn00735 | NADH + CO2 + 2-Oxobutyrate ⇌ NAD + D-erythro-3-Methylmalate | cytosol | 1.1.1.85 | - | -
rxn02751 | H2O + Citraconate ⇌ D-erythro-3-Methylmalate | cytosol | - | - | -
3-Carboxy-3-hydroxy-4-methylpentanoate 3-methyl-2-oxobutanoate-lyase | H2O + Acetyl-CoA + 3-Methyl-2-oxobutanoate → CoA + H+ + 2-Isopropylmalate | cytosol | 2.3.3.13, 4.1.3.12 | - | -
2-Isopropylmalate hydro-lyase | 2-Isopropylmalate ⇌ H2O + 2-Isopropylmaleate | cytosol | 4.2.1.33 | - | -
3-Isopropylmalate hydro-lyase | 3-Isopropylmalate ⇌ H2O + 2-Isopropylmaleate | cytosol | 4.2.1.33 | - | -
(R)-2-Methylmalate hydro-lyase | D-Citramalate ⇌ H2O + Citraconate | cytosol | 4.2.1.35 | - | -
3-Isopropylmalate:NAD+ oxidoreductase | NAD + 3-Isopropylmalate ⇌ NADH + H+ + 2-isopropyl-3-oxosuccinate | cytosol | 1.1.1.85 | - | -
(R)-2,3-Dihydroxy-3-methylbutanoate:NADP+ oxidoreductase | NADPH + H+ + 2-Oxo-3-hydroxyisovalerate → NADP + 2,3-Dihydroxy-isovalerate | cytosol | 1.1.1.86 | - | -
2-aceto-2-hydroxybutanoate synthase | Pyruvate + H+ + 2-Oxobutyrate → CO2 + 2-Aceto-2-hydroxybutanoate | cytosol | 4.1.3.18 | - | -
(S)-2-Aceto-2-hydroxybutanoate:NADP+ oxidoreductase (isomerizing) | 2-Aceto-2-hydroxybutanoate ⇌ (R)-3-Hydroxy-3-methyl-2-oxopentanoate | cytosol | 1.1.1.86, 5.4.99.3 | - | -
(R)-2,3-Dihydroxy-3-methylpentanoate:NADP+ oxidoreductase | NADPH + H+ + (R)-3-Hydroxy-3-methyl-2-oxopentanoate → NADP + 2,3-Dihydroxy-3-methylvalerate | cytosol | 1.1.1.86 | - | -
(R)-2,3-Dihydroxy-3-methylpentanoate hydro-lyase | 2,3-Dihydroxy-3-methylvalerate → H2O + 3MOP | cytosol | 4.2.1.9 | - | -